Phenylalanine metabolism - Sporosarcina sp. ANT_H38
KEGG pathway spoh00360
Organism: Sporosarcina sp. ANT_H38 (Prokaryotes > Bacteria > Bacilli > Sporosarcina)
Derived from the reference map by orthology, which does not show that the pathway is active here.
Only part of this genome's gene assignments is listed here.
Class: Metabolism > Amino acid metabolism

Reactions
- 4-Hydroxy-2-oxopentanoate => Acetaldehyde. Acetaldehyde + Pyruvate <=> 4-Hydroxy-2-oxopentanoate (R00750, EC 4.1.3.39). Catalysed by 4-hydroxy 2-oxovalerate aldolase: dmpG (GGGNBK_09135).
- Phenylacetyl-CoA => 2-(1,2-Epoxy-1,2-dihydrophenyl)acetyl-CoA. Phenylacetyl-CoA + Oxygen + NADPH + H+ <=> 2-(1,2-Epoxy-1,2-dihydrophenyl)acetyl-CoA + H2O + NADP+ (R09838, EC 1.14.13.149). Catalysed by ring-1,2-phenylacetyl-CoA epoxidase subunit PaaA: paaG (GGGNBK_09355); ring-1,2-phenylacetyl-CoA epoxidase subunit PaaB: paaB (GGGNBK_09360); ring-1,2-phenylacetyl-CoA epoxidase subunit PaaC: paaC (GGGNBK_09365); ring-1,2-phenylacetyl-CoA epoxidase subunit PaaD: paaJ (GGGNBK_09370).
- 5-Carboxy-2-pentenoyl-CoA => (3S)-3-Hydroxyadipyl-CoA. 5-Carboxy-2-pentenoyl-CoA + H2O <=> (3S)-3-Hydroxyadipyl-CoA (R06942, EC 4.2.1.17). Catalysed by enoyl-CoA hydratase: GGGNBK_09380.
- (3S)-3-Hydroxyadipyl-CoA => 3-Oxoadipyl-CoA. (3S)-3-Hydroxyadipyl-CoA + NAD+ <=> 3-Oxoadipyl-CoA + NADH + H+ (R06941, EC 1.1.1.157). Catalysed by 3-hydroxybutyryl-CoA dehydrogenase: fadB (GGGNBK_03645), fadB (GGGNBK_09395).
- Phenylpyruvate <=> L-Phenylalanine. L-Phenylalanine + 2-Oxoglutarate <=> Phenylpyruvate + L-Glutamate (R00694, EC 2.6.1.1, 2.6.1.9). Catalysed by aspartate aminotransferase: aspB (GGGNBK_10080); histidinol-phosphate aminotransferase: hisC (GGGNBK_09970), hisC (GGGNBK_16685).
- D-Phenylalanine <=> Phenylpyruvate. D-Phenylalanine + 2-Oxoglutarate <=> Phenylpyruvate + D-Glutamate (R01582, EC 2.6.1.21). Catalysed by D-alanine transaminase: dat (GGGNBK_16005).
- L-Phenylalanine <=> Phenylpyruvate. L-Phenylalanine + H2O + NAD+ <=> Phenylpyruvate + Ammonia + NADH + H+ (R00688, EC 1.4.1.20). Catalysed by phenylalanine dehydrogenase: gdhA (GGGNBK_09445).
- 2-Phenylacetamide => Phenylacetic acid. 2-Phenylacetamide + H2O <=> Phenylacetic acid + Ammonia (R02540, EC 3.5.1.4). Catalysed by amidase: gatA (GGGNBK_20540).
